# 2-Oxocarboxylic acid metabolism - Streptococcus hillyeri
KEGG pathway shil01210
Organism: Streptococcus hillyeri (Prokaryotes > Bacteria > Bacilli > Streptococcus)
Genes are placed on KEGG's reference pathway by orthology. The organism may not use every step.
Only part of this genome's gene assignments is listed here.
Class: Pathway map

## Reactions
Pyruvate => (S)-2-Acetolactate. (S)-2-Acetolactate + CO2 <=> 2 Pyruvate (R00226, EC 2.2.1.6). Catalysed by acetolactate synthase I/III small subunit: ilvN (AB6M99_09630).
(S)-2-Acetolactate <=> 3-Hydroxy-3-methyl-2-oxobutanoic acid (R05071, EC 1.1.1.86). Catalysed by ketol-acid reductoisomerase: ilvC (AB6M99_09625).
3-Hydroxy-3-methyl-2-oxobutanoic acid => (R)-2,3-Dihydroxy-3-methylbutanoate. (R)-2,3-Dihydroxy-3-methylbutanoate + NADP+ <=> 3-Hydroxy-3-methyl-2-oxobutanoic acid + NADPH + H+ (R04440, EC 1.1.1.86). Catalysed by ketol-acid reductoisomerase: ilvC.
2-Oxobutanoate => (S)-2-Aceto-2-hydroxybutanoate. Pyruvate + 2-Oxobutanoate <=> (S)-2-Aceto-2-hydroxybutanoate + CO2 (R08648, EC 2.2.1.6). Catalysed by acetolactate synthase I/III small subunit: ilvN.
(S)-2-Aceto-2-hydroxybutanoate <=> (R)-3-Hydroxy-3-methyl-2-oxopentanoate (R05069, EC 1.1.1.86). Catalysed by ketol-acid reductoisomerase: ilvC.
(R)-3-Hydroxy-3-methyl-2-oxopentanoate => (R)-2,3-Dihydroxy-3-methylpentanoate. (R)-2,3-Dihydroxy-3-methylpentanoate + NADP+ <=> (R)-3-Hydroxy-3-methyl-2-oxopentanoate + NADPH + H+ (R05068, EC 1.1.1.86). Catalysed by ketol-acid reductoisomerase: ilvC.
(R)-2-Methylmalate => 2-Methylmaleate. (R)-2-Methylmalate <=> 2-Methylmaleate + H2O (R03896, EC 4.2.1.35). Catalysed by 3-isopropylmalate/(R)-2-methylmalate dehydratase small subunit: leuD (AB6M99_05265).
2-Methylmaleate => D-erythro-3-Methylmalate. 2-Methylmaleate + H2O <=> D-erythro-3-Methylmalate (R03898, EC 4.2.1.35). Catalysed by 3-isopropylmalate/(R)-2-methylmalate dehydratase small subunit: leuD.
alpha-Isopropylmalate => 2-Isopropylmaleate. alpha-Isopropylmalate <=> 2-Isopropylmaleate + H2O (R03968, EC 4.2.1.33). Catalysed by 3-isopropylmalate/(R)-2-methylmalate dehydratase small subunit: leuD.
2-Isopropylmaleate => (2R,3S)-3-Isopropylmalate. (2R,3S)-3-Isopropylmalate <=> 2-Isopropylmaleate + H2O (R04001, EC 4.2.1.33). Catalysed by 3-isopropylmalate/(R)-2-methylmalate dehydratase small subunit: leuD.
2-Oxoglutarate => Succinyl-CoA. 2-Oxoglutarate + CoA + NAD+ <=> Succinyl-CoA + CO2 + NADH + H+ (R08549, EC 1.2.1.105). Catalysed by dihydrolipoyl dehydrogenase: lpdA (AB6M99_00685).
2-Oxoadipate => Glutaryl-CoA. 2-Oxoadipate + CoA + NAD+ <=> Glutaryl-CoA + CO2 + NADH + H+ (R01933, EC 1.2.1.-). Catalysed by dihydrolipoyl dehydrogenase: lpdA.
Pyruvate => Acetyl-CoA. Pyruvate + CoA + NAD+ <=> Acetyl-CoA + CO2 + NADH + H+ (R00209, EC 1.2.1.104). Catalysed by dihydrolipoyl dehydrogenase: lpdA.
3-Methyl-2-oxobutanoic acid => 2-Methylpropanoyl-CoA. 3-Methyl-2-oxobutanoic acid + CoA + NAD+ <=> 2-Methylpropanoyl-CoA + CO2 + NADH + H+ (R01210, EC 1.2.1.25). Catalysed by dihydrolipoyl dehydrogenase: lpdA.
(S)-3-Methyl-2-oxopentanoic acid => (S)-2-Methylbutanoyl-CoA. (S)-3-Methyl-2-oxopentanoic acid + CoA + NAD+ <=> (S)-2-Methylbutanoyl-CoA + CO2 + NADH + H+ (R03171, EC 1.2.1.25). Catalysed by dihydrolipoyl dehydrogenase: lpdA.
alpha-Isopropylmalate => (2R,3S)-3-Isopropylmalate. (2R,3S)-3-Isopropylmalate <=> alpha-Isopropylmalate (R10170, EC 4.2.1.33). Catalysed by 3-isopropylmalate/(R)-2-methylmalate dehydratase small subunit: leuD.
4-Methyl-2-oxopentanoate => 3-Methylbutanoyl-CoA. 4-Methyl-2-oxopentanoate + CoA + NAD+ <=> 3-Methylbutanoyl-CoA + CO2 + NADH + H+ (R01651, EC 1.2.1.25). Catalysed by dihydrolipoyl dehydrogenase: lpdA.
